Pathway: Microbial metabolism in diverse environments - Streptomyces sp. W1SF4
KEGG pathway stws01120
Organism: Streptomyces sp. W1SF4
Derived from the reference map by orthology, which does not show that the pathway is active here.
Only part of this genome's gene assignments is listed here.
Class: Pathway map

Pentose phosphate pathway, oxidative phase, glucose-6P => ribulose-5P (module M00006, partly present)
1. beta-D-Glucose 6-phosphate <=> D-Glucono-1,5-lactone 6-phosphate. Reaction R02736 or R10907.
2. D-Glucono-1,5-lactone 6-phosphate <=> 6-Phospho-D-gluconate. Reaction R02035.
3. 6-Phospho-D-gluconate <=> D-Ribulose 5-phosphate. 6-Phospho-D-gluconate + NADP+ <=> D-Ribulose 5-phosphate + CO2 + NADPH + H+ (R01528, EC 1.1.1.44). Catalysed by 6-phosphogluconate dehydrogenase: gnd (D1J60_17500). Alternatively: 6-Phospho-D-gluconate + NAD+ <=> D-Ribulose 5-phosphate + CO2 + NADH + H+ (R10221, EC 1.1.1.343). Catalysed by 6-phosphogluconate dehydrogenase: gnd.

Further reactions
- Succinate <=> Succinyl-CoA. ATP + Succinate + CoA <=> ADP + Orthophosphate + Succinyl-CoA (R00405, EC 6.2.1.5). Catalysed by succinyl-CoA synthetase alpha subunit: sucD (D1J60_21390).
- Sulfate <=> Adenylyl sulfate. ATP + Sulfate <=> Diphosphate + Adenylyl sulfate (R00529, EC 2.7.7.4). Catalysed by sulfate adenylyltransferase subunit 2: cysD (D1J60_27980).
- Pyruvate <=> Phosphoenolpyruvate. ATP + Pyruvate <=> ADP + Phosphoenolpyruvate (R00200, EC 2.7.1.40). Catalysed by pyruvate kinase: pyk (D1J60_09470), pyk (D1J60_24510).
- Pyruvate <=> Acetyl-CoA. Pyruvate + CoA + NAD+ <=> Acetyl-CoA + CO2 + NADH + H+ (R00209, EC 1.2.1.104). Catalysed by dihydrolipoyl dehydrogenase: lpdA (D1J60_10510), lpdA (D1J60_36685).
- 2-Oxoglutarate <=> Succinyl-CoA. 2-Oxoglutarate + CoA + NAD+ <=> Succinyl-CoA + CO2 + NADH + H+ (R08549, EC 1.2.1.105). Catalysed by dihydrolipoyl dehydrogenase: lpdA.
- Allantoate <=> (S)-Ureidoglycolate + Urea. Allantoate + H2O <=> (S)-Ureidoglycolate + Urea (R02422, EC 3.5.3.4). Catalysed by allantoicase: alc (D1J60_28630).
- O-Phospho-L-serine <=> L-Serine. O-Phospho-L-serine + H2O <=> L-Serine + Orthophosphate (R00582, EC 3.1.3.3). Catalysed by phosphoserine phosphatase: serB (D1J60_08575).
- 2-Deoxy-5-keto-D-gluconic acid <=> 2-Deoxy-5-keto-D-gluconic acid 6-phosphate. 2-Deoxy-5-keto-D-gluconic acid + ATP <=> 2-Deoxy-5-keto-D-gluconic acid 6-phosphate + ADP (R05661, EC 2.7.1.92). Catalysed by 5-dehydro-2-deoxygluconokinase: iolC (D1J60_12665).
- 2,3,4,5-Tetrahydrodipicolinate <=> N-Succinyl-2-L-amino-6-oxoheptanedioate. Succinyl-CoA + 2,3,4,5-Tetrahydrodipicolinate + H2O <=> CoA + N-Succinyl-2-L-amino-6-oxoheptanedioate (R04365, EC 2.3.1.117). Catalysed by 2,3,4,5-tetrahydropyridine-2,6-dicarboxylate N-succinyltransferase: dapD (D1J60_08930).
